One subsystem of SRR22360819_bin.26 (ParkinsonLab/Chicken_microbiome), a genome-scale metabolic model of an organism or community that the file does not name: 17 reactions and 2 genes.

1. NAD+ phosphohydrolase, EC 3.6.1.23, 3.6.1.9, 3.6.1.19
   H2O + NAD -> 2 H+ + AMP + Nicotinamide ribonucleotide  (cytosol)
   Genes: k141_27401_8290_6887

2. FAD nucleotidohydrolase, EC 3.6.1.23, 3.6.1.9, 3.6.1.19
   H2O + FAD -> 2 H+ + AMP + FMN  (cytosol)
   Genes: k141_27401_8290_6887

3. TMDSf, EC 2.1.1.45
   5-10-Methylenetetrahydrofolate + dUMP + FMNH2 <-> H+ + FMN + Tetrahydrofolate + dTMP  (cytosol)
   Genes: k141_4637_7152_7952

4. UDP-glucose glucophosphohydrolase, EC 3.6.1.23, 3.6.1.9, 3.6.1.19
   H2O + UDP-glucose -> 2 H+ + UMP + Glucose-1-phosphate  (cytosol)
   Genes: k141_27401_8290_6887

5. GTP diphosphohydrolase (diphosphate-forming), EC 3.6.1.23, 3.6.1.9, 3.6.1.19
   H2O + GTP -> 2 H+ + PPi + GMP  (cytosol)
   Genes: k141_27401_8290_6887

6. 3'-phosphoadenylyl-sulfate sulfohydrolase, EC 3.6.1.23, 3.6.1.9, 3.6.1.19
   H2O + 3-phosphoadenylylsulfate -> 2 H+ + Adenosine 3-5-bisphosphate + Sulfate  (cytosol)
   Genes: k141_27401_8290_6887

7. Uridine triphosphate pyrophosphohydrolase, EC 3.6.1.23, 3.6.1.9, 3.6.1.19
   H2O + UTP -> 2 H+ + UMP + PPi  (cytosol)
   Genes: k141_27401_8290_6887

8. Inosine 5'-triphosphate pyrophosphohydrolase, EC 3.6.1.23, 3.6.1.9, 3.6.1.19
   H2O + ITP -> 2 H+ + PPi + IMP  (cytosol)
   Genes: k141_27401_8290_6887

9. 2'-Deoxyguanosine 5'-triphosphate diphosphohydrolase, EC 3.6.1.23, 3.6.1.9, 3.6.1.19
   H2O + dGTP -> 2 H+ + PPi + dGMP  (cytosol)
   Genes: k141_27401_8290_6887

10. dUTP nucleotidohydrolase, EC 3.6.1.23, 3.6.1.9, 3.6.1.19
   H2O + dUTP -> 2 H+ + PPi + dUMP  (cytosol)
   Genes: k141_27401_8290_6887

11. 5,10-Methylenetetrahydrofolate:dUMP C-methyltransferase, EC 2.1.1.45
   5-10-Methylenetetrahydrofolate + dUMP -> dTMP + Dihydrofolate  (cytosol)
   Genes: k141_4637_7152_7952

12. XTP pyrophosphohydrolase, EC 3.6.1.23, 3.6.1.9, 3.6.1.19
   H2O + XTP -> 2 H+ + PPi + XMP  (cytosol)
   Genes: k141_27401_8290_6887

13. Deamino-NAD+ nucleotidohydrolase, EC 3.6.1.23, 3.6.1.9, 3.6.1.19
   H2O + Deamido-NAD -> 2 H+ + AMP + Nicotinate ribonucleotide  (cytosol)
   Genes: k141_27401_8290_6887

14. Dephospho-CoA nucleotidohydrolase, EC 3.6.1.23, 3.6.1.9, 3.6.1.19
   H2O + Dephospho-CoA -> 2 H+ + AMP + Phosphopantetheine  (cytosol)
   Genes: k141_27401_8290_6887

15. 2'-Deoxyinosine-5'-triphosphate pyrophosphohydrolase, EC 3.6.1.23, 3.6.1.9, 3.6.1.19
   H2O + dITP -> 2 H+ + PPi + dIMP  (cytosol)
   Genes: k141_27401_8290_6887

16. Dinucleotide nucleotidohydrolase, EC 3.6.1.23, 3.6.1.9, 3.6.1.19
   H2O + Dinucleotide -> 2 Mononucleotide  (cytosol)
   Genes: k141_27401_8290_6887

17. inosine triphosphate pyrophosphatase, EC 3.6.1.23, 3.6.1.9, 3.6.1.19
   H2O + 6-Thioinosine-5'-triphosphate -> H+ + PPi + 6-Thioinosine 5'-monophosphate  (cytosol)
   Genes: k141_27401_8290_6887

Genes: k141_27401_8290_6887, k141_4637_7152_7952

Subsystem: pyrimidine deoxyribonucleotides de novo biosynthesis II